Others in Escherichia coli 4 1 47FAA
Subsystem of AGORA2 Escherichia coli 4 1 47FAA, a genome-scale metabolic model of Escherichia coli 4 1 47FAA, version 2.01. It holds 4 reactions and 4 genes.

1. Carnityl-CoA dehydratse (CRNCDH), EC 4.2.1.149
   L-Carnitinyl-CoA <-> crotonobetainyl-CoA + H2O  (cytosol)
   Genes: HMPREF0986_02703

2. 2,3-dihydroxybenzoate adenylate synthase (DHBS), EC 2.7.7.58
   2,3-Dihydroxybenzoate + ATP + H+ -> (2,3-Dihydroxybenzoyl)adenylate + Diphosphate  (cytosol)
   Genes: HMPREF0986_00373

3. NADPH protein-disulfide oxidoreductase (PRODTHLOX)
   NADP+ + Protein dithiol <-> H+ + NADPH + Protein disulfide  (cytosol)
   Genes: HMPREF0986_00823

4. Peptide-methionine thioredoxin-disulfide S-oxidoreductase (TRDOXOX)
   H2O + Peptide-L-methionine + Oxidized thioredoxin <-> Peptide-L-methionine (R)-S-oxide + Reduced thioredoxin  (cytosol)
   Genes: HMPREF0986_02560

Genes: HMPREF0986_02703, HMPREF0986_00373, HMPREF0986_00823, HMPREF0986_02560